Organism: Rattus norvegicus
Category: Metabolic

Description:
A triglyceride (TG, triacylglycerol, TAG, or triacylglyceride) is an ester derived from glycerol and three fatty acids. Triglycerides are the main constituents of body fat in humans and other animals, as well as vegetable fat. They are also present in the blood to enable the bidirectional transference of adipose fat and blood glucose from the liver, and are a major component of human skin oils (Wikipedia). De novo biosynthesis of triglycerides is also known as the phosphatidic acid pathway, and it is mainly associated with the liver and adipose tissue. All membrane-localized enzymes are coloured dark green in the image. First, dihydroxyacetone phosphate (or glycerone phosphate) from glycolysis is used by the cytosolic enzyme glycerol-3-phosphate dehydrogenase [NAD(+)] to synthesize sn-glycerol 3-phosphate. Second, the mitochondrial outer membrane enzyme glycerol-3-phosphate acyltransferase esterifies an acyl-group to the sn-1 position of sn-glycerol 3-phosphate to form 1-acyl-sn-glycerol 3-phosphate (lysophosphatidic acid or LPA). The next three steps are localized to the endoplasmic reticulum membrane. The enzyme 1-acyl-sn-glycerol-3-phosphate acyltransferase converts LPA into phosphatidic acid (1,2-diacyl-sn-glycerol 3-phosphate) by esterifying an acyl-group to the sn-2 position of the glycerol backbone. Next, magnesium-dependent phosphatidate phosphatase catalyzes the conversion of phosphatidic acid into diacylglycerol. Last, the enzyme diacylglycerol O-acyltransferase synthesizes triacylglycerol from diacylglycerol and a fatty acyl-CoA.

Steps:
1. NADH + Dihydroxyacetone phosphate + Hydrogen Ion => NAD + Glycerol 3-phosphate; enzyme: Glycerol-3-phosphate dehydrogenase [NAD(+)], cytoplasmic (Gpd1l)
2. Palmityl-CoA + Glycerol 3-phosphate => Coenzyme A + LPA(16:0/0:0); enzyme: Glycerol-3-phosphate acyltransferase 2, mitochondrial (Gpat2)
3. Transport: LPA(16:0/0:0) [Mitochondrial Outer Membrane] => LPA(16:0/0:0) [Endoplasmic Reticulum Membrane]
4. alpha-Linolenoyl-CoA + LPA(16:0/0:0) => Coenzyme A + PA(16:0/18:3(9Z,12Z,15Z)); enzyme: 1-acylglycerol-3-phosphate O-acyltransferase 1
5. Water + PA(16:0/18:3(9Z,12Z,15Z)) => DG(16:0/18:3(9Z,12Z,15Z)/0:0) + Phosphate; enzyme: Lipin 2
6. DG(16:0/18:3(9Z,12Z,15Z)/0:0) + Gondoyl-CoA => Coenzyme A + TG(16:0/18:3(9Z,12Z,15Z)/20:1(11Z)); enzyme: Diacylglycerol O-acyltransferase (Dgat1)

Linked pathways:
Glycolysis via Dihydroxyacetone phosphate

Proteins:
Glycerol-3-phosphate dehydrogenase [NAD(+)] (Gpd1l, D3ZAP9); Glycerol-3-phosphate acyltransferase 2, mitochondrial (Gpat2, D3ZI76); 1-acylglycerol-3-phosphate O-acyltransferase 1; Lipin 2; Diacylglycerol O-acyltransferase 1 (Dgat1, Q9ERM3)

Metabolites:
Coenzyme A; DG(16:0/18:3(9Z,12Z,15Z)/0:0); Dihydroxyacetone phosphate; Glycerol 3-phosphate; Gondoyl-CoA; Hydrogen Ion; LPA(16:0/0:0); NAD; NADH; PA(16:0/18:3(9Z,12Z,15Z)); Palmityl-CoA; Phosphate; TG(16:0/18:3(9Z,12Z,15Z)/20:1(11Z)); Water; alpha-Linolenoyl-CoA

Pathway: De Novo Triacylglycerol Biosynthesis TG(16:0/18:3(9Z,12Z,15Z)/20:1(11Z)) (SMP0089298, PW090318)